One subsystem of SRR9220721.asm1 (Gibbons-Lab/2021_microbiome_course_data), a genome-scale metabolic model of an organism or community that the file does not name: 7 reactions and 7 genes.
The model file names no subsystems; reactions are grouped by the subsystem or pathway that their identifiers have in BiGG, VMH, KEGG or MetaCyc, so a group may be only a fragment of its pathway.

1. Fatty acid  CoA ligase  hexadecanoate, EC 6.2.1.3
   ATP + CoA + Hexadecanoate (n-C16:0) -> AMP + Palmitoyl-CoA (n-C16:0CoA) + Diphosphate  (cytosol)
   Genes: k141_130_48 or k141_149_195 or k141_149_20 or k141_149_297 or k141_160_116 or k141_187_25

2. Fatty acid  CoA ligase  hexadecenoate
   ATP + CoA + Hexadecenoate (n-C16:1) -> AMP + Hexadecenoyl-CoA (n-C16:1CoA) + Diphosphate  (cytosol)
   Genes: k141_149_195 or k141_149_20 or k141_149_297 or k141_160_116 or k141_187_25

3. Fatty acid  CoA ligase  octadecanoate, EC 6.2.1.3
   ATP + CoA + Octadecanoate (n-C18:0) -> AMP + Diphosphate + Stearoyl-CoA (n-C18:0CoA)  (cytosol)
   Genes: k141_149_195 or k141_149_20 or k141_160_116 or k141_187_25

4. Fatty acid  CoA ligase  octadecenoate
   ATP + CoA + Octadecenoate (n-C18:1) -> AMP + Octadecenoyl-CoA (n-C18:1CoA) + Diphosphate  (cytosol)
   Genes: k141_120_165 or k141_130_48 or k141_149_195 or k141_149_20 or k141_149_297 or k141_160_116 or k141_187_25

5. Fatty-acid--CoA ligase
   ATP + CoA + Vaccenic acid -> AMP + Diphosphate + Vaccenyl coenzyme A  (cytosol)
   Genes: k141_149_195

6. Linoleic acid:CoA ligase (AMP-forming), EC 6.2.1.3
   ATP + CoA + Linoleic acid (all cis C18:2) n-6 -> AMP + Linoleic coenzyme A + Diphosphate  (cytosol)
   Genes: k141_149_195 or k141_149_20 or k141_160_116 or k141_187_25

7. Fatty-acid--CoA ligase (octanoate), EC 6.2.1.3
   ATP + CoA + Octanoate (n-C8:0) -> AMP + Octanoyl-CoA (n-C8:0CoA) + Diphosphate  (cytosol)
   Genes: k141_130_48 or k141_149_195 or k141_149_20 or k141_160_116 or k141_187_25

Genes: k141_130_48, k141_149_195, k141_149_20, k141_149_297, k141_160_116, k141_187_25, k141_120_165

Subsystem: Fatty acid activation